A KEGG organism pathway
Organism: Danio rerio (zebrafish) (Eukaryotes > Animals > Fishes > Cypriniformes) (part 10 of 13)
Genes are placed on KEGG's reference pathway by orthology. The organism may not use every step.

Further reactions:
Sialyl T antigen <=> (Gal)1 (GalNAc)1 (Neu5Ac)2 (Ser/Thr)1. CMP-N-acetylneuraminate + Sialyl T antigen <=> CMP + G00027 (R05914, EC 2.4.3.3, 2.4.3.7). Catalysed by N-acetylgalactosaminide alpha-2,6-sialyltransferase (sialyltransferase 7C): st6galnac3 (322609); N-acetylgalactosaminide alpha-2,6-sialyltransferase (sialyltransferase 7D): st6galnac4 (751653); alpha-N-acetylgalactosaminide alpha-2,6-sialyltransferase (sialyltransferase 7A): st6galnac1.1 (564336), st6galnac1.2 (799868); alpha-N-acetylgalactosaminide alpha-2,6-sialyltransferase (sialyltransferase 7B): st6galnac2 (100001225), st6galnac (407706).
(GalNAc)1 (GlcNAc)1 (Ser/Thr)1 <=> (Gal)1 (GalNAc)1 (GlcNAc)1 (Ser/Thr)1. UDP-D-galactose + G00031 <=> UDP + G00032 (R07628, EC 2.4.1.-). Catalysed by beta-1,4-galactosyltransferase 5: b4galt5.
HCO3- <=> CO2. HCO3- + H+ <=> CO2 + H2O (R10092, EC 4.2.1.1). Catalysed by carbonic anhydrase: ca6 (100006448), ca12 (100537787), ca8 (550233), ca7 (564201), ca9 (566612), ca14 (567897), car15 (568143), ca5a (569989); carbonic anhydrase 2: cahz (30331), ca2 (387526); carbonic anhydrase 4: ca4c (407683), ca4b (553246), ca4a (555196), zgc:153760 (767680), ca15b (791844).
Starch <=> alpha-D-Glucose. Starch + H2O <=> D-Glucose + Starch (R01790, EC 3.2.1.3). Catalysed by maltase-glucoamylase: si.
Starch <=> Dextrin. Starch <=> Dextrin + Maltose (R02112, EC 3.2.1.1). Catalysed by alpha-amylase: amy2al1 (393400), amy2a (406539), amy2al2 (445049).
Maltodextrin <=> Maltose. Maltodextrin + H2O <=> Maltose (R11262, EC 3.2.1.1). Catalysed by alpha-amylase: amy2al1, amy2a, amy2al2.
Maltose <=> D-Glucose. Maltose + H2O <=> 2 D-Glucose (R00028, EC 3.2.1.20). Catalysed by maltase-glucoamylase: si; lysosomal alpha-glucosidase: gaa, gaa2; neutral alpha-glucosidase C: ganc.
S-Adenosyl-L-homocysteine <=> S-Adenosyl-L-methionine. S-Adenosyl-L-methionine + Glycine <=> S-Adenosyl-L-homocysteine + Sarcosine (R00367, EC 2.1.1.20). Catalysed by glycine N-methyltransferase: gnmt (403338).
6-Pyruvoyltetrahydropterin <=> 6-Lactoyl-5,6,7,8-tetrahydropterin. 6-Lactoyl-5,6,7,8-tetrahydropterin + NADP+ <=> 6-Pyruvoyltetrahydropterin + NADPH + H+ (R04285, EC 1.1.1.184, 1.1.1.21). Catalysed by aldehyde reductase: akr1b1.2; carbonyl reductase 1: cbr1l (337696), cbr1 (373866).
6-Lactoyl-5,6,7,8-tetrahydropterin <=> Tetrahydrobiopterin. Tetrahydrobiopterin + NADP+ <=> 6-Lactoyl-5,6,7,8-tetrahydropterin + NADPH + H+ (R01813, EC 1.1.1.153). Catalysed by sepiapterin reductase: spra, sprb.
Tetrahydrobiopterin <=> Dihydrobiopterin. Dihydrobiopterin + NADH + H+ <=> Tetrahydrobiopterin + NAD+ (R01793, EC 1.5.1.34). Catalysed by dihydropteridine reductase: qdprb.4 (563255), qdpra (566323), qdprb.1 (791448).
7,8-Dihydrobiopterin <=> Sepiapterin. 7,8-Dihydrobiopterin + NADP+ <=> Sepiapterin + NADPH + H+ (R02975, EC 1.1.1.153, 1.1.1.184). Catalysed by sepiapterin reductase: spra, sprb; carbonyl reductase 1: cbr1l, cbr1.
Tetrahydrobiopterin <=> Dihydrobiopterin. Dihydrobiopterin + NADPH + H+ <=> Tetrahydrobiopterin + NADP+ (R01794, EC 1.5.1.34). Catalysed by dihydropteridine reductase: qdprb.4, qdpra, qdprb.1.
Tetrahydrobiopterin <=> 4a-Hydroxytetrahydrobiopterin. L-Phenylalanine + Tetrahydrobiopterin + Oxygen <=> L-Tyrosine + 4a-Hydroxytetrahydrobiopterin (R07211, EC 1.14.16.1). Catalysed by phenylalanine-4-hydroxylase: pah.
4a-Hydroxytetrahydrobiopterin <=> Dihydrobiopterin. 4a-Hydroxytetrahydrobiopterin <=> Dihydrobiopterin + H2O (R04734, EC 4.2.1.96). Catalysed by 4a-hydroxytetrahydrobiopterin dehydratase: pcbd1 (393787).
Tetrahydrobiopterin <=> 4a-Hydroxytetrahydrobiopterin. L-Tyrosine + Tetrahydrobiopterin + Oxygen <=> 3,4-Dihydroxy-L-phenylalanine + 4a-Hydroxytetrahydrobiopterin (R07212, EC 1.14.16.2). Catalysed by tyrosine 3-monooxygenase: th, th2.
Tetrahydrobiopterin <=> 4a-Hydroxytetrahydrobiopterin. L-Tryptophan + Tetrahydrobiopterin + Oxygen <=> 5-Hydroxy-L-tryptophan + 4a-Hydroxytetrahydrobiopterin (R07213, EC 1.14.16.4). Catalysed by tryptophan 5-monooxygenase: tph1a, tph2, tph1b.
Tetrahydrobiopterin <=> 6-(1'-Hydroxy-2'-oxopropyl)-tetrahydropterin. Tetrahydrobiopterin + NADP+ <=> 6-(1'-Hydroxy-2'-oxopropyl)-tetrahydropterin + NADPH + H+ (R11764, EC 1.1.1.21). Catalysed by aldehyde reductase: akr1b1.2.
6-(1'-Hydroxy-2'-oxopropyl)-tetrahydropterin <=> 6-Pyruvoyltetrahydropterin. 6-(1'-Hydroxy-2'-oxopropyl)-tetrahydropterin + NADP+ <=> 6-Pyruvoyltetrahydropterin + NADPH + H+ (R11763, EC 1.1.1.153). Catalysed by sepiapterin reductase: spra, sprb.
Tetrahydrobiopterin <=> 7,8-Dihydrobiopterin. Tetrahydrobiopterin + NADP+ <=> 7,8-Dihydrobiopterin + NADPH + H+ (R11765, EC 1.5.1.3). Catalysed by dihydrofolate reductase: zgc:153031, dhfr.
Naringenin <=> Naringenin 7-O-beta-D-glucoside. Naringenin 7-O-beta-D-glucoside + H2O <=> Naringenin + beta-D-Glucose (R13081, EC 3.2.1.21). Catalysed by beta-glucosidase: gba3.
N-Acetylneuraminate <=> N-Acetyl-D-mannosamine. N-Acetylneuraminate <=> N-Acetyl-D-mannosamine + Pyruvate (R01811, EC 4.1.3.3). Catalysed by N-acetylneuraminate lyase: npl (100148292).
Tyramine <=> 4-Hydroxyphenylacetaldehyde. Tyramine + H2O + Oxygen <=> 4-Hydroxyphenylacetaldehyde + Ammonia + Hydrogen peroxide (R02382, EC 1.4.3.21, 1.4.3.4). Catalysed by monoamine oxidase: maoa, si:ch211-127i16.2; primary-amine oxidase: aoc2.
Very-long-chain acyl-CoA <=> Very-long-chain trans-2,3-dehydroacyl-CoA. Very-long-chain acyl-CoA + NADP+ <=> Very-long-chain trans-2,3-dehydroacyl-CoA + NADPH + H+ (R10828, EC 1.3.1.93). Catalysed by very-long-chain enoyl-CoA reductase: tecrb (326954), tecrl2b (450002), tecra (566085), tecrl2a (798606).
1,3-Diaminopropane <=> 3-Aminopropanal. 1,3-Diaminopropane + Oxygen + H2O <=> 3-Aminopropanal + Ammonia + Hydrogen peroxide (R03139, EC 1.4.3.21). Catalysed by primary-amine oxidase: aoc2.
(S)-4-Hydroxymandelonitrile <=> Dhurrin. Dhurrin + H2O <=> (S)-4-Hydroxymandelonitrile + beta-D-Glucose (R10035, EC 3.2.1.21). Catalysed by beta-glucosidase: gba3.
Sphinganine <=> Sphinganine 1-phosphate. ATP + Sphinganine <=> ADP + Sphinganine 1-phosphate (R02976, EC 2.7.1.91). Catalysed by sphingosine kinase: sphk2, sphk1.
Sphinganine 1-phosphate <=> Ethanolamine phosphate. Sphinganine 1-phosphate <=> Ethanolamine phosphate + Hexadecanal (R02464, EC 4.1.2.27). Catalysed by sphinganine-1-phosphate aldolase: sgpl1.
Ethanolamine phosphate <=> Acetaldehyde. Ethanolamine phosphate + H2O <=> Acetaldehyde + Ammonia + Orthophosphate (R00748, EC 4.2.3.2). Catalysed by ethanolamine-phosphate phospho-lyase: etnppl (393421).
Sphinganine <=> Dihydroceramide. Dihydroceramide + H2O <=> Fatty acid + Sphinganine (R06518, EC 3.5.1.23). Catalysed by dihydroceramidase: acer3 (555411); acid ceramidase: asah1b, asah1a; neutral ceramidase: asah2.
Sphinganine <=> Sphinganine 1-phosphate. Sphinganine 1-phosphate + H2O <=> Sphinganine + Orthophosphate (R06520, EC 3.1.3.4). Catalysed by phospholipid phosphatase: plpp2b, plpp3, ppap2d, plpp2a, plpp1a, plpp1b; sphingosine-1-phosphate phosphatase 1: sgpp1b (100003745), sgpp1a (556439); sphingosine-1-phosphate phosphotase 2: sgpp2 (100330698).
Phytosphingosine <=> Phytoceramide. Phytoceramide + H2O <=> Fatty acid + Phytosphingosine (R06528, EC 3.5.1.23). Catalysed by acid ceramidase: asah1b, asah1a; neutral ceramidase: asah2.
N-Acylsphingosine <=> Ceramide 1-phosphate. ATP + N-Acylsphingosine <=> ADP + Ceramide 1-phosphate (R01495, EC 2.7.1.138). Catalysed by ceramide kinase: cerk (558496), zgc:158263 (791197).
N-Acylsphingosine <=> Sphingosine. Acyl-CoA + Sphingosine <=> CoA + N-Acylsphingosine (R01496, EC 2.3.1.291, 2.3.1.297, 2.3.1.298, 2.3.1.299). Catalysed by sphingoid base N-stearoyltransferase: cers1; sphingoid base N-palmitoyltransferase: cers5, cers6; very-long-chain ceramide synthase: cers4b, cers4a, cers2a, cers2b; very-long-chain ceramide synthase / ultra-long-chain ceramide synthase: cers3b, cers3a.
Sphingosine <=> Psychosine. UDP-alpha-D-galactose + Sphingosine <=> UDP + Psychosine (R01928, EC 2.4.1.47). Catalysed by ceramide galactosyltransferase: ugt8.
Sphingosine <=> Sphingosine 1-phosphate. Sphingosine 1-phosphate + H2O <=> Sphingosine + Orthophosphate (R06521, EC 3.1.3.4). Catalysed by phospholipid phosphatase: plpp2b, plpp3, ppap2d, plpp2a, plpp1a, plpp1b; sphingosine-1-phosphate phosphatase 1: sgpp1b, sgpp1a; sphingosine-1-phosphate phosphotase 2: sgpp2.
Sphingosine <=> Psychosine. Psychosine + H2O <=> D-Galactose + Sphingosine (R13179, EC 3.2.1.46). Catalysed by galactosylceramidase: galcb (406385), galca (449649).
N-Acylsphingosine <=> Glucosylceramide. Glucosylceramide + H2O <=> D-Glucose + N-Acylsphingosine (R01498, EC 3.2.1.45). Catalysed by glucosylceramidase: gba1 (559072); non-lysosomal glucosylceramidase: gba2 (559240).
N-Acylsphingosine <=> Sphingomyelin. Sphingomyelin + H2O <=> N-Acylsphingosine + Choline phosphate (R02541, EC 3.1.4.12). Catalysed by sphingomyelin phosphodiesterase: smpd1 (556700); sphingomyelin phosphodiesterase 2: smpd2a (567548), smpd2b (797914); sphingomyelin phosphodiesterase 3: smpd5 (567592), smpd3 (568381); sphingomyelin phosphodiesterase 4: smpd4 (793294); ectonucleotide pyrophosphatase/phosphodiesterase family member 7: enpp7.1 (557756), enpp7.2 (557817), zgc:153896 (569930).
N-Acylsphingosine <=> Galactosylceramide. Galactosylceramide + H2O <=> D-Galactose + N-Acylsphingosine (R03617, EC 3.2.1.46). Catalysed by galactosylceramidase: galcb, galca.
Galactosylceramide <=> GM4. Galactosylceramide + N-Acetylneuraminate <=> GM4 + H2O (R04018, EC 3.2.1.18). Catalysed by sialidase-1: neu1 (559850); sialidase-2/3/4: neu3.5 (100000684), neu3.2 (445250), neu4 (553569), neu3.3 (555206), neu3.1 (780844), neu3.4 (793046).
Galactosylceramide <=> Sulfatide. Sulfatide + H2O <=> Galactosylceramide + Sulfate (R04856, EC 3.1.6.8). Catalysed by arylsulfatase A: arsa (541416).
N-Acylsphingosine <=> Ceramide 1-phosphate. Ceramide 1-phosphate + H2O <=> N-Acylsphingosine + Orthophosphate (R06522, EC 3.1.3.4). Catalysed by phospholipid phosphatase: plpp2b, plpp3, ppap2d, plpp2a, plpp1a, plpp1b; sphingosine-1-phosphate phosphatase 1: sgpp1b, sgpp1a; sphingosine-1-phosphate phosphotase 2: sgpp2.
N-Acylsphingosine <=> Sphingomyelin. N-Acylsphingosine + Phosphatidylcholine <=> Sphingomyelin + 1,2-Diacyl-sn-glycerol (R08969, EC 2.7.8.27). Catalysed by sphingomyelin synthase / ceramide phosphoethanolamine synthase / phosphatidylethanolamine phospholipase C: sgms1a (492359), sgms2a (556193), sgms1b (566563).
S-(Hydroxymethyl)glutathione <=> S-Formylglutathione. S-(Hydroxymethyl)glutathione + NAD+ <=> S-Formylglutathione + NADH + H+ (R06983, EC 1.1.1.284). Catalysed by S-(hydroxymethyl)glutathione dehydrogenase / alcohol dehydrogenase: adh5, adh8a, adh5l, adh8b, zgc:77938.
S-Formylglutathione <=> Formate. S-Formylglutathione + H2O <=> Formate + Glutathione (R00527, EC 3.1.2.12). Catalysed by S-formylglutathione hydrolase: esd (550494).
(GlcNAc)2 (Man)5 (Asn)1 <=> (GlcNAc)3 (Man)5 (Asn)1. UDP-N-acetyl-D-glucosamine + G00012 <=> UDP + G00013 (R05983, EC 2.4.1.101). Catalysed by alpha-1,3-mannosyl-glycoprotein beta-1,2-N-acetylglucosaminyltransferase: mgat1a (393649), mgat1b (558524).
(GalNAc)2 (GlcA)1 (S)2 <=> DWA-2. G12336 + H2O <=> DWA-2 + N-Acetylgalactosamine 4-sulfate (R07825, EC 3.2.1.35). Catalysed by hyaluronoglucosaminidase: hyal3, hyal4, hyal2b, si:dkey-72l14.3, hyal2a, hyal1, hyal6, spam1.
Molybdoenzyme molybdenum cofactor <=> Thio-molybdenum cofactor. Molybdoenzyme molybdenum cofactor + L-Cysteine + Reduced acceptor + H+ <=> Thio-molybdenum cofactor + L-Alanine + H2O + Acceptor (R11583, EC 2.8.1.9). Catalysed by molybdenum cofactor sulfurtransferase: mocos (100331902).
Dopamine <=> 3,4-Dihydroxyphenylacetaldehyde. Dopamine + H2O + Oxygen <=> 3,4-Dihydroxyphenylacetaldehyde + Ammonia + Hydrogen peroxide (R04300, EC 1.4.3.21, 1.4.3.4). Catalysed by monoamine oxidase: maoa, si:ch211-127i16.2; primary-amine oxidase: aoc2.
Dopamine <=> 3-Methoxytyramine. S-Adenosyl-L-methionine + Dopamine <=> S-Adenosyl-L-homocysteine + 3-Methoxytyramine (R04301, EC 2.1.1.6). Catalysed by catechol O-methyltransferase: tomt (110437932), comta (561372), comtb (565370).
3-Methoxytyramine <=> 3-Methoxy-4-hydroxyphenylacetaldehyde. 3-Methoxytyramine + H2O + Oxygen <=> 3-Methoxy-4-hydroxyphenylacetaldehyde + Hydrogen peroxide + Ammonia (R04890, EC 1.4.3.4). Catalysed by monoamine oxidase: maoa, si:ch211-127i16.2.
3-Methoxy-4-hydroxyphenylacetaldehyde <=> Homovanillate. 3-Methoxy-4-hydroxyphenylacetaldehyde + NAD+ + H2O <=> Homovanillate + NADH + H+ (R04888, EC 1.2.1.5). Catalysed by aldehyde dehydrogenase (NAD(P)+): aldh3b1, aldh3b4.
Homovanillate <=> 3,4-Dihydroxyphenylacetate. S-Adenosyl-L-methionine + 3,4-Dihydroxyphenylacetate <=> S-Adenosyl-L-homocysteine + Homovanillate (R03304, EC 2.1.1.6). Catalysed by catechol O-methyltransferase: tomt, comta, comtb.
3-Methoxy-4-hydroxyphenylacetaldehyde <=> Homovanillate. 3-Methoxy-4-hydroxyphenylacetaldehyde + NADP+ + H2O <=> Homovanillate + NADPH + H+ (R04889, EC 1.2.1.5). Catalysed by aldehyde dehydrogenase (NAD(P)+): aldh3b1, aldh3b4.
gamma-L-Glutamyl-L-cysteine <=> 5-Oxoproline + L-Cysteine (R02743, EC 4.3.2.9). Catalysed by gamma-glutamylcyclotransferase: ggcta (100149204), ggctb (406278).
5-Oxoproline <=> L-Glutamate. ATP + 5-Oxoproline + 2 H2O <=> ADP + Orthophosphate + L-Glutamate (R00251, EC 3.5.2.9). Catalysed by 5-oxoprolinase (ATP-hydrolysing): oplah (100151110).
Propanoate <=> Propanoyl-CoA. ATP + Propanoate + CoA <=> AMP + Diphosphate + Propanoyl-CoA (R00925, EC 6.2.1.1, 6.2.1.17). Catalysed by acetyl-CoA synthetase: acss2, acss1, acss2l; propionyl-CoA synthetase: acss3 (566019).
D-Tagatose 6-phosphate <=> D-Tagatose 1,6-bisphosphate. D-Tagatose 6-phosphate + ATP <=> D-Tagatose 1,6-bisphosphate + ADP (R03236, EC 2.7.1.11). Catalysed by 6-phosphofructokinase 1: pfkma, pfklb, pfkpa, pfkpb, pfkmb, pfkla.
D-Tagatose 6-phosphate <=> D-Tagatose 1,6-bisphosphate. CTP + D-Tagatose 6-phosphate <=> CDP + D-Tagatose 1,6-bisphosphate (R03237, EC 2.7.1.11). Catalysed by 6-phosphofructokinase 1: pfkma, pfklb, pfkpa, pfkpb, pfkmb, pfkla.
D-Tagatose 6-phosphate <=> D-Tagatose 1,6-bisphosphate. UTP + D-Tagatose 6-phosphate <=> UDP + D-Tagatose 1,6-bisphosphate (R03238, EC 2.7.1.11). Catalysed by 6-phosphofructokinase 1: pfkma, pfklb, pfkpa, pfkpb, pfkmb, pfkla.
D-Tagatose 6-phosphate <=> D-Tagatose 1,6-bisphosphate. ITP + D-Tagatose 6-phosphate <=> IDP + D-Tagatose 1,6-bisphosphate (R03239, EC 2.7.1.11). Catalysed by 6-phosphofructokinase 1: pfkma, pfklb, pfkpa, pfkpb, pfkmb, pfkla.
D-myo-Inositol 1,4,5-trisphosphate <=> 1D-myo-Inositol 1,4-bisphosphate. D-myo-Inositol 1,4,5-trisphosphate + H2O <=> 1D-myo-Inositol 1,4-bisphosphate + Orthophosphate (R03394, EC 3.1.3.56). Catalysed by inositol polyphosphate 5-phosphatase INPP5A: inpp5a, inpp5l; inositol polyphosphate 5-phosphatase INPP5J/K: inpp5ka, inpp5jb, inpp5kb, inpp5ja.
1D-myo-Inositol 1,4-bisphosphate <=> myo-Inositol 4-phosphate. 1D-myo-Inositol 1,4-bisphosphate + H2O <=> myo-Inositol 4-phosphate + Orthophosphate (R03393, EC 3.1.3.57). Catalysed by inositol polyphosphate 1-phosphatase: inpp1.
myo-Inositol 4-phosphate <=> myo-Inositol. myo-Inositol 4-phosphate + H2O <=> myo-Inositol + Orthophosphate (R01186, EC 3.1.3.25). Catalysed by myo-inositol-1(or 4)-monophosphatase: impa1, impa2.
D-myo-Inositol 1,4,5-trisphosphate <=> 1D-myo-Inositol 1,3,4,5-tetrakisphosphate. 1D-myo-Inositol 1,3,4,5-tetrakisphosphate + H2O <=> D-myo-Inositol 1,4,5-trisphosphate + Orthophosphate (R03434, EC 3.1.3.62). Catalysed by multiple inositol-polyphosphate phosphatase / 2,3-bisphosphoglycerate 3-phosphatase: minpp1b, minpp1a.
1D-myo-Inositol 1,3,4,5-tetrakisphosphate <=> 1D-myo-Inositol 1,3,4-trisphosphate. ATP + 1D-myo-Inositol 1,3,4-trisphosphate <=> ADP + 1D-myo-Inositol 1,3,4,5-tetrakisphosphate (R03428, EC 2.7.1.159). Catalysed by inositol-1,3,4-trisphosphate 5/6-kinase / inositol-tetrakisphosphate 1-kinase: itpk1b, itpk1a.
D-myo-Inositol 1,4,5-trisphosphate <=> 1D-myo-Inositol 1,4,5,6-tetrakisphosphate. ATP + D-myo-Inositol 1,4,5-trisphosphate <=> ADP + 1D-myo-Inositol 1,4,5,6-tetrakisphosphate (R05800, EC 2.7.1.151). Catalysed by inositol-polyphosphate multikinase: ipmka, ipmkb.
1D-myo-Inositol 1,4,5,6-tetrakisphosphate <=> 1D-myo-Inositol 1,3,4,5,6-pentakisphosphate. ATP + 1D-myo-Inositol 1,4,5,6-tetrakisphosphate <=> ADP + 1D-myo-Inositol 1,3,4,5,6-pentakisphosphate (R05801, EC 2.7.1.151). Catalysed by inositol-polyphosphate multikinase: ipmka, ipmkb.
Putrescine <=> 4-Aminobutyraldehyde. Putrescine + Oxygen + H2O <=> 4-Aminobutyraldehyde + Ammonia + Hydrogen peroxide (R01151, EC 1.4.3.22). Catalysed by diamine oxidase: aoc1.
4-Aminobutyraldehyde <=> 4-Aminobutanoate. 4-Aminobutyraldehyde + NADP+ + H2O <=> 4-Aminobutanoate + NADPH + H+ (R01986, EC 1.2.1.3). Catalysed by aldehyde dehydrogenase (NAD+): aldh3a1, aldh3a2a, aldh2.2, aldh2.1, aldh3a2b, aldh16a1; aldehyde dehydrogenase family 9 member A1: aldh9a1a.1, aldh9a1a.2, aldh9a1b; aldehyde dehydrogenase family 7 member A1: aldh7a1.
4-Aminobutyraldehyde <=> 4-Aminobutanoate. 4-Aminobutyraldehyde + NAD+ + H2O <=> 4-Aminobutanoate + NADH + H+ (R02549, EC 1.2.1.3). Catalysed by aldehyde dehydrogenase (NAD+): aldh3a1, aldh3a2a, aldh2.2, aldh2.1, aldh3a2b, aldh16a1; aldehyde dehydrogenase family 9 member A1: aldh9a1a.1, aldh9a1a.2, aldh9a1b; aldehyde dehydrogenase family 7 member A1: aldh7a1.
N-Methylputrescine <=> 1-Methylpyrrolinium. N-Methylputrescine + Oxygen + H+ <=> 1-Methylpyrrolinium + Hydrogen peroxide + Ammonia (R04027, EC 1.4.3.21). Catalysed by primary-amine oxidase: aoc2.
Putrescine <=> N-Acetylputrescine. Acetyl-CoA + Putrescine <=> CoA + N-Acetylputrescine (R01154, EC 2.3.1.57). Catalysed by diamine N-acetyltransferase: sat1a.2 (431716), sat2b (436827), sat2a.2 (494055), sat1a.1 (565700), sat1b (567881), sat2a.1 (569184).
Spermidine <=> Spermine. S-Adenosylmethioninamine + Spermidine <=> 5'-Methylthioadenosine + Spermine (R02869, EC 2.5.1.22). Catalysed by spermine synthase: sms (80872).
5-Hydroxy-L-tryptophan <=> 5-Hydroxy-N-formylkynurenine. 5-Hydroxy-L-tryptophan + Oxygen <=> 5-Hydroxy-N-formylkynurenine (R02702, EC 1.13.11.52). Catalysed by indoleamine 2,3-dioxygenase: ido1.
5-Hydroxy-N-formylkynurenine <=> 5-Hydroxykynurenine. 5-Hydroxy-N-formylkynurenine + H2O <=> 5-Hydroxykynurenine + Formate (R04911, EC 3.5.1.9). Catalysed by arylformamidase: afmid.
L-Noradrenaline <=> 3,4-Dihydroxymandelaldehyde. L-Noradrenaline + H2O + Oxygen <=> 3,4-Dihydroxymandelaldehyde + Ammonia + Hydrogen peroxide (R02532, EC 1.4.3.4). Catalysed by monoamine oxidase: maoa, si:ch211-127i16.2.
3,4-Dihydroxymandelaldehyde <=> L-Adrenaline. L-Adrenaline + H2O + Oxygen <=> 3,4-Dihydroxymandelaldehyde + Methylamine + Hydrogen peroxide (R02919, EC 1.4.3.4). Catalysed by monoamine oxidase: maoa, si:ch211-127i16.2.
L-Adrenaline <=> L-Metanephrine. S-Adenosyl-L-methionine + L-Adrenaline <=> S-Adenosyl-L-homocysteine + L-Metanephrine (R02920, EC 2.1.1.6). Catalysed by catechol O-methyltransferase: tomt, comta, comtb.
L-Metanephrine <=> 3-Methoxy-4-hydroxyphenylglycolaldehyde. L-Metanephrine + H2O + Oxygen <=> 3-Methoxy-4-hydroxyphenylglycolaldehyde + Hydrogen peroxide + Methylamine (R04894, EC 1.4.3.4). Catalysed by monoamine oxidase: maoa, si:ch211-127i16.2.
3-Methoxy-4-hydroxyphenylglycolaldehyde <=> 3-Methoxy-4-hydroxymandelate. 3-Methoxy-4-hydroxyphenylglycolaldehyde + NAD+ + H2O <=> 3-Methoxy-4-hydroxymandelate + NADH + H+ (R04891, EC 1.2.1.5). Catalysed by aldehyde dehydrogenase (NAD(P)+): aldh3b1, aldh3b4.
3-Methoxy-4-hydroxyphenylglycolaldehyde <=> 3-Methoxy-4-hydroxymandelate. 3-Methoxy-4-hydroxyphenylglycolaldehyde + NADP+ + H2O <=> 3-Methoxy-4-hydroxymandelate + NADPH + H+ (R04892, EC 1.2.1.5). Catalysed by aldehyde dehydrogenase (NAD(P)+): aldh3b1, aldh3b4.
3,4-Dihydroxymandelaldehyde <=> 3,4-Dihydroxyphenylethyleneglycol. 3,4-Dihydroxyphenylethyleneglycol + NAD+ <=> 3,4-Dihydroxymandelaldehyde + NADH + H+ (R04880, EC 1.1.1.1). Catalysed by S-(hydroxymethyl)glutathione dehydrogenase / alcohol dehydrogenase: adh5, adh8a, adh5l, adh8b, zgc:77938.
3,4-Dihydroxyphenylethyleneglycol <=> 3-Methoxy-4-hydroxyphenylethyleneglycol. S-Adenosyl-L-methionine + 3,4-Dihydroxyphenylethyleneglycol <=> S-Adenosyl-L-homocysteine + 3-Methoxy-4-hydroxyphenylethyleneglycol (R04881, EC 2.1.1.6). Catalysed by catechol O-methyltransferase: tomt, comta, comtb.
3,4-Dihydroxymandelaldehyde <=> 3,4-Dihydroxymandelate. 3,4-Dihydroxymandelaldehyde + NAD+ + H2O <=> 3,4-Dihydroxymandelate + NADH + H+ (R04882, EC 1.2.1.5). Catalysed by aldehyde dehydrogenase (NAD(P)+): aldh3b1, aldh3b4.
3,4-Dihydroxymandelate <=> 3-Methoxy-4-hydroxymandelate. S-Adenosyl-L-methionine + 3,4-Dihydroxymandelate <=> S-Adenosyl-L-homocysteine + 3-Methoxy-4-hydroxymandelate (R04887, EC 2.1.1.6). Catalysed by catechol O-methyltransferase: tomt, comta, comtb.
3,4-Dihydroxymandelaldehyde <=> 3,4-Dihydroxymandelate. 3,4-Dihydroxymandelaldehyde + NADP+ + H2O <=> 3,4-Dihydroxymandelate + NADPH + H+ (R04883, EC 1.2.1.5). Catalysed by aldehyde dehydrogenase (NAD(P)+): aldh3b1, aldh3b4.
L-Noradrenaline <=> L-Normetanephrine. S-Adenosyl-L-methionine + L-Noradrenaline <=> S-Adenosyl-L-homocysteine + L-Normetanephrine (R02534, EC 2.1.1.6). Catalysed by catechol O-methyltransferase: tomt, comta, comtb.
L-Normetanephrine <=> 3-Methoxy-4-hydroxyphenylglycolaldehyde. L-Normetanephrine + H2O + Oxygen <=> 3-Methoxy-4-hydroxyphenylglycolaldehyde + Ammonia + Hydrogen peroxide (R04893, EC 1.4.3.4). Catalysed by monoamine oxidase: maoa, si:ch211-127i16.2.
L-Glutamate 5-semialdehyde <=> L-Glutamate. L-Glutamate 5-semialdehyde + NAD+ + H2O <=> L-Glutamate + NADH + H+ (R00245, EC 1.2.1.88). Catalysed by 1-pyrroline-5-carboxylate dehydrogenase: aldh4a1.
3'-Phosphoadenylyl sulfate <=> Adenylyl sulfate. 3'-Phosphoadenylyl sulfate + H2O <=> Adenylyl sulfate + Orthophosphate (R00508, EC 3.1.3.7). Catalysed by 3'(2'), 5'-bisphosphate nucleotidase: bpnt1 (436627); Golgi-resident PAP phosphatase: bpnt2 (641570).
D-Galactose <=> Galactitol. D-Galactose + NADH + H+ <=> Galactitol + NAD+ (R01093, EC 1.1.1.21). Catalysed by aldehyde reductase: akr1b1.2.
D-Galactose <=> Galactitol. D-Galactose + NADPH + H+ <=> Galactitol + NADP+ (R01095, EC 1.1.1.21). Catalysed by aldehyde reductase: akr1b1.2.
UDP-alpha-D-galactose <=> Lactose. UDP-alpha-D-galactose + D-Glucose <=> UDP + Lactose (R00503, EC 2.4.1.22). Catalysed by beta-1,4-galactosyltransferase 1: b4galt1, b4galt1l; beta-1,4-galactosyltransferase 2: b4galt2.
Lactose <=> alpha-D-Glucose + D-Galactose. Lactose + H2O <=> alpha-D-Glucose + D-Galactose (R01678, EC 3.2.1.108, 3.2.1.23). Catalysed by lactase-phlorizin hydrolase: LOC559107 (559107), lct (796436); beta-galactosidase: glb1.
Raffinose <=> Sucrose. Raffinose + H2O <=> D-Galactose + Sucrose (R01103, EC 3.2.1.22). Catalysed by alpha-galactosidase: gla (450083).
Melibiose <=> D-Glucose. Melibiose + H2O <=> D-Galactose + D-Glucose (R01101, EC 3.2.1.22). Catalysed by alpha-galactosidase: gla.
D-Gal alpha 1->6D-Gal alpha 1->6D-Glucose <=> D-Galactose. D-Gal alpha 1->6D-Gal alpha 1->6D-Glucose + H2O <=> D-Galactose + Melibiose (R05549, EC 3.2.1.22). Catalysed by alpha-galactosidase: gla.
Raffinose <=> Stachyose. Stachyose + H2O <=> Raffinose + D-Galactose (R03634, EC 3.2.1.22). Catalysed by alpha-galactosidase: gla.
1-Alkyl-2-acylglycerol <=> 1-Alkyl-2-acylglycerophosphoethanolamine. CDP-ethanolamine + 1-Alkyl-2-acylglycerol <=> CMP + 1-Alkyl-2-acylglycerophosphoethanolamine (R06364, EC 2.7.8.1). Catalysed by ethanolaminephosphotransferase: selenoi; choline/ethanolamine phosphotransferase: cept1a, cept1b.
sn-Glycerol 3-phosphate <=> Glycerone phosphate. sn-Glycerol 3-phosphate + NAD+ <=> Glycerone phosphate + NADH + H+ (R00842, EC 1.1.1.8). Catalysed by glycerol-3-phosphate dehydrogenase (NAD+): gpd1b (325181), gpd1c (406615), gpd1l (449663), gpd1a (550404).
sn-Glycerol 3-phosphate <=> Glycerol. ATP + Glycerol <=> ADP + sn-Glycerol 3-phosphate (R00847, EC 2.7.1.30). Catalysed by glycerol kinase: zgc:172295 (100136866).
sn-Glycerol 3-phosphate <=> Glycerone phosphate. sn-Glycerol 3-phosphate + FAD <=> Glycerone phosphate + FADH2 (R00848, EC 1.1.5.3). Catalysed by glycerol-3-phosphate dehydrogenase: gpd2 (751628).
Acylglycerone phosphate <=> O-Alkylglycerone phosphate. Acylglycerone phosphate + Long-chain alcohol <=> O-Alkylglycerone phosphate + Long-chain acid anion (R04311, EC 2.5.1.26). Catalysed by alkyldihydroxyacetonephosphate synthase: agps (386801).
1-Alkyl-2-acetyl-sn-glycerol <=> 2-Acetyl-1-alkyl-sn-glycero-3-phosphocholine. CDP-choline + 1-Alkyl-2-acetyl-sn-glycerol <=> CMP + 2-Acetyl-1-alkyl-sn-glycero-3-phosphocholine (R04321, EC 2.7.8.2). Catalysed by diacylglycerol cholinephosphotransferase: chpt1; choline/ethanolamine phosphotransferase: cept1a, cept1b.
2-Acetyl-1-alkyl-sn-glycero-3-phosphocholine <=> 1-Organyl-2-lyso-sn-glycero-3-phosphocholine. Acetyl-CoA + 1-Organyl-2-lyso-sn-glycero-3-phosphocholine <=> CoA + 2-Acetyl-1-alkyl-sn-glycero-3-phosphocholine (R03437, EC 2.3.1.67). Catalysed by lysophosphatidylcholine acyltransferase / lyso-PAF acetyltransferase: 101884921, lpcat2 (553683), lpcat1 (555969); lysophospholipid acyltransferase: lpcat4 (327566).
1-Organyl-2-lyso-sn-glycero-3-phosphocholine <=> 1-Radyl-2-acyl-sn-glycero-3-phosphocholine. Acyl-CoA + 1-Organyl-2-lyso-sn-glycero-3-phosphocholine <=> CoA + 1-Radyl-2-acyl-sn-glycero-3-phosphocholine (R03438, EC 2.3.1.23). Catalysed by lysophosphatidylcholine acyltransferase / lyso-PAF acetyltransferase: 101884921, lpcat2, lpcat1.
1-Organyl-2-lyso-sn-glycero-3-phosphocholine <=> 1-Radyl-2-acyl-sn-glycero-3-phosphocholine. 1-Radyl-2-acyl-sn-glycero-3-phosphocholine + H2O <=> 1-Organyl-2-lyso-sn-glycero-3-phosphocholine + Carboxylate (R07387, EC 3.1.1.4). Catalysed by secretory phospholipase A2: proca1, pla2g12a, pla2g12b, pla2g10, pla2g1b, pla2g3; phospholipase B1, membrane-associated: si:dkey-177p2.18, plb1; cytosolic phospholipase A2: pla2g4cl1, si:ch73-55i23.1, pla2g4aa, zgc:101699, pla2g4ab, pla2g4f.2, pla2g4f.1; calcium-independent phospholipase A2: pla2g6; HRAS-like suppressor 3: rarres3l, rarres3.
2-Acetyl-1-alkyl-sn-glycero-3-phosphocholine <=> 1-Organyl-2-lyso-sn-glycero-3-phosphocholine. 2-Acetyl-1-alkyl-sn-glycero-3-phosphocholine + H2O <=> 1-Organyl-2-lyso-sn-glycero-3-phosphocholine + Acetate (R04452, EC 3.1.1.47). Catalysed by platelet-activating factor acetylhydrolase: pla2g7 (406470); platelet-activating factor acetylhydrolase IB subunit alpha: pafah1b1a (394246), pafah1b1b (394247); platelet-activating factor acetylhydrolase IB subunit beta/gamma: pafah1b3 (394033), pafah1b2 (567170).
1,2-Diacyl-sn-glycerol <=> Phosphatidate. ATP + 1,2-Diacyl-sn-glycerol <=> ADP + Phosphatidate (R02240, EC 2.7.1.107). Catalysed by diacylglycerol kinase (ATP): dgkh (100137124), dgkzb (100148835), dgke (100150463), dgki (100331649), dgkd (100334707), dgkq (101882539), dgkza (553380), dgkb (557324), dgkab (564739), si:dkey-172j4.3 (565122), dgkg (567728), dgkaa (724010).
N-Acetyl-D-glucosamine 6-phosphate <=> D-Glucosamine 6-phosphate. N-Acetyl-D-glucosamine 6-phosphate + H2O <=> D-Glucosamine 6-phosphate + Acetate (R02059, EC 3.5.1.25). Catalysed by N-acetylglucosamine-6-phosphate deacetylase: amdhd2 (402981).
cis-4-Hydroxy-D-proline <=> 1-Pyrroline-4-hydroxy-2-carboxylate. cis-4-Hydroxy-D-proline + Oxygen <=> 1-Pyrroline-4-hydroxy-2-carboxylate + Hydrogen peroxide (R04221, EC 1.4.3.3). Catalysed by D-amino-acid oxidase: dao.3, dao.2, dao.1.
3-(Methylthio)propanoate <=> 1,2-Dihydroxy-5-(methylthio)pent-1-en-3-one. 1,2-Dihydroxy-5-(methylthio)pent-1-en-3-one + Oxygen <=> 3-(Methylthio)propanoate + Formate + CO (R07363, EC 1.13.11.53). Catalysed by 1,2-dihydroxy-3-keto-5-methylthiopentene dioxygenase: adi1.
Ethylene oxide <=> Ethylene glycol. Ethylene oxide + H2O <=> Ethylene glycol (R05842, EC 3.3.2.10). Catalysed by soluble epoxide hydrolase / lipid-phosphate phosphatase: ephx2 (494099).
Phytic acid <=> 1-Diphosinositol pentakisphosphate. ATP + Phytic acid <=> ADP + 1-Diphosinositol pentakisphosphate (R05799, EC 2.7.4.24). Catalysed by inositol-hexakisphosphate/diphosphoinositol-pentakisphosphate 1-kinase: ppip5k2 (449862), ppip5k1a (556748), ppip5k1b (559938).
1-Diphosinositol pentakisphosphate <=> 1D-myo-Inositol 1,5-bis(diphosphate) 2,3,4,6-tetrakisphosphate. ATP + 1-Diphosinositol pentakisphosphate <=> ADP + 1D-myo-Inositol 1,5-bis(diphosphate) 2,3,4,6-tetrakisphosphate (R10548, EC 2.7.4.21). Catalysed by inositol-hexakisphosphate 5-kinase: ip6k2a (322041), ip6k2b (436662), ip6k1 (564478).
Phytic acid <=> 5-PP-InsP5. ATP + Phytic acid <=> ADP + 5-PP-InsP5 (R09087, EC 2.7.4.21). Catalysed by inositol-hexakisphosphate 5-kinase: ip6k2a, ip6k2b, ip6k1.
5-PP-InsP5 <=> 1D-myo-Inositol 1,5-bis(diphosphate) 2,3,4,6-tetrakisphosphate. ATP + 5-PP-InsP5 <=> ADP + 1D-myo-Inositol 1,5-bis(diphosphate) 2,3,4,6-tetrakisphosphate (R08964, EC 2.7.4.24). Catalysed by inositol-hexakisphosphate/diphosphoinositol-pentakisphosphate 1-kinase: ppip5k2, ppip5k1a, ppip5k1b.
Calcidiol <=> Secalciferol. Calcidiol + 2 Reduced adrenal ferredoxin + 2 H+ + Oxygen <=> Secalciferol + 2 Oxidized adrenal ferredoxin + H2O (R09516, EC 1.14.15.16). Catalysed by vitamin D3 24-hydroxylase: cyp24a1 (100004700).
Calcitriol <=> Calcitetrol. Calcitriol + 2 Reduced adrenal ferredoxin + 2 H+ + Oxygen <=> Calcitetrol + 2 Oxidized adrenal ferredoxin + H2O (R09515, EC 1.14.15.16). Catalysed by vitamin D3 24-hydroxylase: cyp24a1.
1-Acylglycerol <=> 1-Acyl-sn-glycerol 3-phosphate. ATP + 1-Acylglycerol <=> ADP + 1-Acyl-sn-glycerol 3-phosphate (R02757, EC 2.7.1.94). Catalysed by acylglycerol kinase: agk (334270).
1-Acylglycerol <=> 1,2-Diacyl-sn-glycerol. Acyl-CoA + 1-Acylglycerol <=> CoA + 1,2-Diacyl-sn-glycerol (R03755, EC 2.3.1.22). Catalysed by 2-acylglycerol O-acyltransferase 2: mogat3a (100142647), mogat2 (450063).

The pathway described above: Metabolic pathways - Danio rerio (zebrafish)
KEGG pathway dre01100
